One subsystem of Lactobacillus paracasei subsp. paracasei Lpp71 (Tjmoutinho/Lactobacillus), a genome-scale metabolic model of Lacticaseibacillus paracasei subsp. paracasei Lpp71: 7 reactions and 10 genes.
The model file names no subsystems; reactions are grouped by the subsystem or pathway that their identifiers have in BiGG, VMH, KEGG or MetaCyc, so a group may be only a fragment of its pathway.

- ATP + Thiamin <-> AMP + TPP + H+ in the cytosol. ATP:thiamine diphosphotransferase (EC 2.7.6.2), encoded by 1256207_._3_._peg_._1876 or 1256207_._3_._peg_._1877.
- ATP + H+ + Thiamine phosphate <-> ADP + TPP in the cytosol. ATP:thiamin-phosphate phosphotransferase (EC 2.7.4.16), encoded by 1256207_._3_._peg_._160.
- H2O + Thiamin -> H+ + Toxopyrimidine + 4-Methyl-5--2-hydroxyethyl-thiazole in the cytosol. Thiamin hydrolase (EC 3.5.99.2), encoded by 1256207_._3_._peg_._1301 or 1256207_._3_._peg_._399.
- ATP + Toxopyrimidine <-> ADP + H+ + 4-Amino-5-phosphomethyl-2-methylpyrimidine in the cytosol. ATP:4-amino-5-hydroxymethyl-2-methylpyrimidine 5-phosphotransferase (EC 2.7.1.49), encoded by 1256207_._3_._peg_._1296 or 1256207_._3_._peg_._730.
- ATP + H+ + 4-Amino-5-phosphomethyl-2-methylpyrimidine <-> ADP + 4-Amino-2-methyl-5-diphosphomethylpyrimidine in the cytosol. ATP:4-amino-2-methyl-5-phosphomethylpyrimidine phosphotransferase (EC 2.7.4.7), encoded by 1256207_._3_._peg_._1296 or 1256207_._3_._peg_._730.
- 4-Methyl-5--2-phosphoethyl-thiazole + 4-Amino-2-methyl-5-diphosphomethylpyrimidine <-> PPi + Thiamine phosphate in the cytosol. 2-methyl-4-amino-5-hydroxymethylpyrimidine-diphosphate:4-methyl-5-(2-phosphoethyl)-thiazole 2-methyl-4-aminopyridine-5-methenyltransferase (EC 2.5.1.3), encoded by 1256207_._3_._peg_._1297 or 1256207_._3_._peg_._1298.
- ATP + 4-Methyl-5--2-hydroxyethyl-thiazole <-> ADP + H+ + 4-Methyl-5--2-phosphoethyl-thiazole in the cytosol. ATP:4-methyl-5-(2-hydroxyethyl)-thiazole 2-phosphotransferase (EC 2.7.1.50), encoded by 1256207_._3_._peg_._1299.

Genes: 1256207_._3_._peg_._1297, 1256207_._3_._peg_._1298, 1256207_._3_._peg_._1296, 1256207_._3_._peg_._730, 1256207_._3_._peg_._1876, 1256207_._3_._peg_._1877, 1256207_._3_._peg_._1301, 1256207_._3_._peg_._399, 1256207_._3_._peg_._1299, 1256207_._3_._peg_._160

Subsystem: Thiamine metabolism